One subsystem of SRR9219885.asm1 (Gibbons-Lab/2021_microbiome_course_data), a genome-scale metabolic model of an organism or community that the file does not name: 60 reactions and 118 genes.
The model file names no subsystems; reactions are grouped by the subsystem or pathway that their identifiers have in BiGG, VMH, KEGG or MetaCyc, so a group may be only a fragment of its pathway.

reaction | equation | compartment | EC | gene rule | PMID
ATP synthase (four protons for one ATP) (periplasm) | ADP [cytosol] + 4 H+ [periplasm] + Phosphate [cytosol] <-> ATP [cytosol] + H2O [cytosol] + 3 H+ [cytosol] | several | 3.6.3.14 | (k141_205_10 and k141_205_11 and k141_205_12 and k141_205_13 and k141_205_14 and k141_205_15 and k141_205_16 and k141_205_9) or (k141_205_10 and k141_205_11 and k141_205_12 and k141_205_13 and k141_205_14 and k141_205_15 and k141_205_16 and k141_205_8 and k141_205_9) | -
Calcium transport via ABC system | ATP [cytosol] + Calcium [extracellular space] + H2O [cytosol] -> ADP [cytosol] + Calcium [cytosol] + H+ [cytosol] + Phosphate [cytosol] | several | 3.6.3.8 | k141_221_9 | -
CYO1b | 2 Ferrocytochrome c C42H53FeN8O6S2 + 0.5 O2 -> 2 Ferricytochrome c C42H52FeN8O6S2 + H2O | cytosol | - | k141_251_13 and k141_251_14 | -
Cytochrome oxidase bd (ubiquinol-8: 2 protons) | 2 H+ [cytosol] + 0.5 O2 [cytosol] + Ubiquinol-8 [cytosol] -> H2O [cytosol] + 2 H+ [extracellular space] + Ubiquinone-8 [cytosol] | several | - | k141_201_142 or (k141_201_142 and k141_260_15) or (k141_201_142 and k141_201_143 and k141_251_12 and k141_251_13 and k141_251_14 and k141_251_15 and k141_251_16) or (k141_201_142 and k141_251_12 and k141_251_13 and k141_251_14 and k141_251_15 and k141_251_16 and k141_254_149) | -
Cytochrome oxidase bd (ubiquinol-8: 2 protons) (periplasm) | 2 H+ [cytosol] + 0.5 O2 [cytosol] + Ubiquinol-8 [cytosol] -> H2O [cytosol] + 2 H+ [periplasm] + Ubiquinone-8 [cytosol] | several | - | (k141_201_142 and k141_201_143) or (k141_254_148 and k141_254_149) or (k141_201_141 and k141_201_142 and k141_201_143) | -
Cytochrome oxidase bo3 (ubiquinol-8: 4 protons) (periplasm) | 4 H+ [cytosol] + 0.5 O2 [cytosol] + Ubiquinol-8 [cytosol] -> H2O [cytosol] + 4 H+ [periplasm] + Ubiquinone-8 [cytosol] | several | - | k141_251_12 and k141_251_13 and k141_251_14 and k141_251_15 | -
Cytochrome c oxidase aa3  2 protons1 electron    periplasm | 2 Ferrocytochrome c C42H53FeN8O6S2 [cytosol] + 2 H+ [cytosol] + 0.5 O2 [cytosol] -> 2 Ferricytochrome c C42H52FeN8O6S2 [cytosol] + H2O [cytosol] + 2 H+ [periplasm] | several | - | k141_251_13 and k141_251_14 | -
Formate dehydrogenase (quinone-8) (periplasm) | Formate [periplasm] + 2 H+ [cytosol] + Ubiquinone-8 [cytosol] -> CO2 [periplasm] + H+ [periplasm] + Ubiquinol-8 [cytosol] | several | - | (k141_226_10 and k141_226_11) or (k141_136_4 and k141_136_5 and k141_136_6) or (k141_136_4 and k141_226_10 and k141_226_11) or (k141_226_10 and k141_226_11 and k141_226_9) | -
Formate dehydrogenase (quinone-8) (periplasm) | Formate [periplasm] + 2 H+ [cytosol] + Ubiquinone-8 [cytosol] -> CO2 [cytosol] + H+ [periplasm] + Ubiquinol-8 [cytosol] | several | 1.2.2.1 | (k141_136_4 and k141_136_5 and k141_136_6) or (k141_226_10 and k141_226_11 and k141_226_9) | -
Glycerol-3-phosphate dehydrogenase (ubiquinone-8) | Glycerol 3-phosphate + Ubiquinone-8 -> Dihydroxyacetone phosphate + Ubiquinol-8 | cytosol | - | k141_170_83 or (k141_118_56 and k141_118_57) or (k141_118_55 and k141_118_56 and k141_118_57) | -
Glucose dehydrogenase (ubiquinone-8 as acceptor) (periplasm) | D-Glucose [periplasm] + H2O [periplasm] + Ubiquinone-8 [cytosol] -> D-Gluconate [periplasm] + H+ [periplasm] + Ubiquinol-8 [cytosol] | several | - | k141_201_40 or k141_244_13 | -
Hydrogenase (ubiquinone-8: 2 protons) (periplasm) | Hydrogen [cytosol] + 2 H+ [cytosol] + Ubiquinone-8 [cytosol] -> 2 H+ [periplasm] + Ubiquinol-8 [cytosol] | several | - | (k141_117_12 and k141_117_9) or (k141_254_154 and k141_254_155) or (k141_254_153 and k141_254_154 and k141_254_155) or (k141_117_10 and k141_117_11 and k141_117_12 and k141_117_9) or (k141_128_30 and k141_61_59 and k141_61_60 and k141_61_62 and k141_61_63 and k141_61_64) or (k141_61_59 and k141_61_60 and k141_61_61 and k141_61_62 and k141_61_63 and k141_61_64) | -
D-lactate dehydrogenase | D-Lactate + Ubiquinone-8 -> Pyruvate + Ubiquinol-8 | cytosol | - | k141_57_18 or (k141_58_44 and k141_58_45 and k141_58_46) | -
Pyruvate oxidase | H2O + Pyruvate + Ubiquinone-8 -> Acetate + CO2 + Ubiquinol-8 | cytosol | - | k141_201_5 | -
L-Lactate dehydrogenase (ubiquinone) | L-Lactate + Ubiquinone-8 -> Pyruvate + Ubiquinol-8 | cytosol | 1.1.2.3 | k141_287_58 or (k141_218_5 and k141_218_6 and k141_218_7) | -
NADH dehydrogenase (ubiquinone-8 & 3 protons) (periplasm) | 4 H+ [cytosol] + Nicotinamide adenine dinucleotide - reduced [cytosol] + Ubiquinone-8 [cytosol] -> 3 H+ [periplasm] + Nicotinamide adenine dinucleotide [cytosol] + Ubiquinol-8 [cytosol] | several | 1.6.5.3 | (k141_118_100 and k141_118_89 and k141_118_90 and k141_118_91 and k141_118_92 and k141_118_93 and k141_118_94 and k141_118_96 and k141_118_97 and k141_118_98 and k141_118_99) or (k141_118_100 and k141_118_88 and k141_118_89 and k141_118_90 and k141_118_91 and k141_118_92 and k141_118_93 and k141_118_94 and k141_118_95 and k141_118_96 and k141_118_97 and k141_118_98 and k141_118_99) | -
NADH dehydrogenase (ubiquinone-8 ) | H+ + Nicotinamide adenine dinucleotide - reduced + Ubiquinone-8 -> Nicotinamide adenine dinucleotide + Ubiquinol-8 | cytosol | - | k141_118_88 or k141_205_34 or k141_254_131 or k141_254_36 or k141_286_65 or (k141_118_100 and k141_118_88 and k141_118_89 and k141_118_90 and k141_118_91 and k141_118_92 and k141_118_93 and k141_118_94 and k141_118_95 and k141_118_96 and k141_118_97 and k141_118_98 and k141_118_99 and k141_254_36) or (k141_118_100 and k141_118_88 and k141_118_89 and k141_118_90 and k141_118_91 and k141_118_92 and k141_118_93 and k141_118_94 and k141_118_95 and k141_118_96 and k141_118_97 and k141_118_98 and k141_118_99 and k141_2_69) | -
NADPH Quinone Reductase (Ubiquinone-8) | H+ + Nicotinamide adenine dinucleotide phosphate - reduced + Ubiquinone-8 -> Nicotinamide adenine dinucleotide phosphate + Ubiquinol-8 | cytosol | - | k141_73_54 or k141_78_22 | -
NAD transhydrogenase | Nicotinamide adenine dinucleotide + Nicotinamide adenine dinucleotide phosphate - reduced -> Nicotinamide adenine dinucleotide - reduced + Nicotinamide adenine dinucleotide phosphate | cytosol | 1.6.1.1, 1.6.1.2, 1.6.1.3 | k141_167_9 or k141_2_69 or (k141_167_10 and k141_167_9) | -
Nitrate reductase (Ubiquinol-8) | 2 H+ [cytosol] + Nitrate [cytosol] + Ubiquinol-8 [cytosol] -> H2O [cytosol] + 2 H+ [extracellular space] + Nitrite [cytosol] + Ubiquinone-8 [cytosol] | several | - | k141_49_11 or (k141_114_6 and k141_114_7 and k141_114_9) | -
Nitrite Reductase (NADH) | 5 H+ + 3 Nicotinamide adenine dinucleotide - reduced + Nitrite -> 2 H2O + 3 Nicotinamide adenine dinucleotide + Ammonium | cytosol | 1.7.1.15, 1.7.1.4 | k141_170_28 or (k141_170_28 and k141_170_29) | -
Nitrate reductase (Ubiquinol-8) (periplasm) | 2 H+ [cytosol] + Nitrate [cytosol] + Ubiquinol-8 [cytosol] -> H2O [cytosol] + 2 H+ [periplasm] + Nitrite [cytosol] + Ubiquinone-8 [cytosol] | several | - | (k141_114_6 and k141_114_7 and k141_114_8 and k141_114_9) or (k141_49_10 and k141_49_11 and k141_49_8 and k141_49_9) | -
Polyphosphate kinase | ATP + Phosphate -> ADP + Diphosphate | cytosol | - | k141_128_44 | -
Polyphosphate kinase | ATP + Diphosphate -> ADP + Inorganic triphosphate | cytosol | - | k141_128_44 | -
Quinol monooxygenase (Ubiquinol-8) | 2 O2 + Ubiquinol-8 -> 2 H+ + 2 Superoxide anion + Ubiquinone-8 | cytosol | - | k141_73_53 | -
Succinate dehyrdogenase | Flavin adenine dinucleotide reduced + Ubiquinone-8 -> Flavin adenine dinucleotide oxidized + Ubiquinol-8 | cytosol | - | k141_139_4 or (k141_201_162 and k141_201_163 and k141_201_164 and k141_201_165) | -
Succinate dehydrogenase (irreversible) | Ubiquinone-8 + Succinate -> Fumarate + Ubiquinol-8 | cytosol | - | (k141_201_162 and k141_201_163) or (k141_201_162 and k141_201_163 and k141_201_165) or (k141_201_162 and k141_201_163 and k141_201_164 and k141_201_165) | -
Tetrathionate Dehydrogenase ubiquinone 8  periplasm | Ubiquinol-8 [cytosol] + Tetrathionate [periplasm] -> 2 H+ [periplasm] + Ubiquinone-8 [cytosol] + 2 Thiosulfate [periplasm] | several | - | k141_43_132 | -
Thiosulfate Dehydrogenase menaquinone 8  periplasm | 2 H+ [periplasm] + Menaquinol 8 [cytosol] + Thiosulfate [periplasm] -> Hydrogen sulfide [periplasm] + 2 H+ [cytosol] + Menaquinone 8 [cytosol] + Sulfite [periplasm] | several | - | k141_260_8 and k141_270_25 and k141_270_26 | -
Formate Dehydrogenase (menaquinone-8) (periplasm) | Formate [periplasm] + 2 H+ [cytosol] + Menaquinone 8 [cytosol] -> CO2 [periplasm] + H+ [periplasm] + Menaquinol 8 [cytosol] | several | - | (k141_226_10 and k141_226_11) or (k141_136_4 and k141_136_5 and k141_136_6) or (k141_136_4 and k141_226_10 and k141_226_11) or (k141_226_10 and k141_226_11 and k141_226_9) | -
Cytochrome oxidase bd (menaquinol-8: 2 protons) (periplasm) | 2 H+ [cytosol] + Menaquinol 8 [cytosol] + 0.5 O2 [cytosol] -> H2O [cytosol] + 2 H+ [periplasm] + Menaquinone 8 [cytosol] | several | - | (k141_201_142 and k141_201_143) or (k141_254_148 and k141_254_149) or (k141_201_142 and k141_201_143 and k141_260_15 and k141_260_16) | -
Formate Dehydrogenase (menaquinone-8) (periplasm) | Formate [periplasm] + 2 H+ [cytosol] + Menaquinone 8 [cytosol] -> CO2 [cytosol] + H+ [periplasm] + Menaquinol 8 [cytosol] | several | 1.2.2.1 | (k141_136_4 and k141_136_5 and k141_136_6) or (k141_226_10 and k141_226_11 and k141_226_9) | -
Dimethyl sulfoxide reductase (Menaquinol 8) (periplasm) | Dimethyl sulfoxide [periplasm] + Menaquinol 8 [cytosol] -> Dimethyl sulfide [periplasm] + H2O [periplasm] + Menaquinone 8 [cytosol] | several | - | k141_139_181 or k141_260_7 or (k141_139_181 and k141_139_182) or (k141_260_7 and k141_260_8) or (k141_260_6 and k141_260_7 and k141_260_8) or (k141_167_22 and k141_167_24 and k141_167_25 and k141_260_7) | -
Glycerol-3-phosphate dehydrogenase (menaquinone-8) | Glycerol 3-phosphate + Menaquinone 8 -> Dihydroxyacetone phosphate + Menaquinol 8 | cytosol | - | k141_170_83 or (k141_118_56 and k141_118_57) or (k141_118_55 and k141_118_56 and k141_118_57) | -
Nitrate reductase (Menaquinol-8) | 2 H+ [cytosol] + Menaquinol 8 [cytosol] + Nitrate [cytosol] -> H2O [cytosol] + 2 H+ [extracellular space] + Menaquinone 8 [cytosol] + Nitrite [cytosol] | several | - | k141_114_6 and k141_114_7 and k141_114_9 and k141_49_11 | -
Hydrogenase (menaquinone8: 2 protons) (periplasm) | Hydrogen [cytosol] + 2 H+ [cytosol] + Menaquinone 8 [cytosol] -> 2 H+ [periplasm] + Menaquinol 8 [cytosol] | several | - | (k141_117_12 and k141_117_9) or (k141_254_154 and k141_254_155) or (k141_254_153 and k141_254_154 and k141_254_155) or (k141_117_10 and k141_117_11 and k141_117_12 and k141_117_9) | -
Nitrate reductase (Menaquinol-8) (periplasm) | 2 H+ [cytosol] + Menaquinol 8 [cytosol] + Nitrate [cytosol] -> H2O [cytosol] + 2 H+ [periplasm] + Menaquinone 8 [cytosol] + Nitrite [cytosol] | several | - | (k141_49_10 and k141_49_11) or (k141_49_10 and k141_49_11 and k141_49_8) or (k141_114_6 and k141_114_7 and k141_114_8 and k141_114_9) or (k141_49_10 and k141_49_11 and k141_49_8 and k141_49_9) | -
L-Lactate dehydrogenase (menaquinone) | L-Lactate + Menaquinone 8 -> Menaquinol 8 + Pyruvate | cytosol | 1.1.2.3 | k141_287_58 or (k141_218_5 and k141_218_6 and k141_218_7) | -
Quinol monooxygenase (menaquinol 8) | Menaquinol 8 + 2 O2 -> 2 H+ + Menaquinone 8 + 2 Superoxide anion | cytosol | - | k141_73_53 | -
NADH dehydrogenase (menaquinone-8 & 0 protons) | H+ + Menaquinone 8 + Nicotinamide adenine dinucleotide - reduced -> Menaquinol 8 + Nicotinamide adenine dinucleotide | cytosol | - | k141_205_34 or k141_254_131 or k141_254_36 or k141_286_65 or (k141_118_88 and k141_118_89 and k141_118_90 and k141_118_91 and k141_118_92 and k141_118_95 and k141_118_96 and k141_118_98 and k141_118_99 and k141_61_59) or (k141_118_100 and k141_118_88 and k141_118_89 and k141_118_90 and k141_118_91 and k141_118_92 and k141_118_93 and k141_118_94 and k141_118_95 and k141_118_96 and k141_118_97 and k141_118_98 and k141_118_99 and k141_254_36) or (k141_118_100 and k141_118_88 and k141_118_89 and k141_118_90 and k141_118_91 and k141_118_92 and k141_118_93 and k141_118_94 and k141_118_95 and k141_118_96 and k141_118_97 and k141_118_98 and k141_118_99 and k141_2_69) | -
Tetrathionate Dehydrogenase menaquinone 8  periplasm | Menaquinol 8 [cytosol] + Tetrathionate [periplasm] -> 2 H+ [periplasm] + Menaquinone 8 [cytosol] + 2 Thiosulfate [periplasm] | several | - | k141_43_132 | -
NADH dehydrogenase (menaquinone-8 & 3 protons) (periplasm) | 4 H+ [cytosol] + Menaquinone 8 [cytosol] + Nicotinamide adenine dinucleotide - reduced [cytosol] -> 3 H+ [periplasm] + Menaquinol 8 [cytosol] + Nicotinamide adenine dinucleotide [cytosol] | several | 1.6.5.3 | (k141_118_100 and k141_118_89 and k141_118_90 and k141_118_91 and k141_118_92 and k141_118_93 and k141_118_94 and k141_118_96 and k141_118_97 and k141_118_98 and k141_118_99) or (k141_118_100 and k141_118_88 and k141_118_89 and k141_118_90 and k141_118_91 and k141_118_92 and k141_118_93 and k141_118_94 and k141_118_95 and k141_118_96 and k141_118_97 and k141_118_98 and k141_118_99) | -
Trimethylamine N-oxide reductase (menaquinol 8) (periplasm) | H+ [periplasm] + Menaquinol 8 [cytosol] + Trimethylamine N-oxide [periplasm] -> H2O [periplasm] + Menaquinone 8 [cytosol] + Trimethylamine [periplasm] | several | - | k141_139_181 or (k141_139_181 and k141_139_182) or (k141_254_138 and k141_254_139) | -
NADPH Quinone Reductase (Menaquinone-8) | H+ + Menaquinone 8 + Nicotinamide adenine dinucleotide phosphate - reduced -> Menaquinol 8 + Nicotinamide adenine dinucleotide phosphate | cytosol | - | k141_254_131 or k141_73_54 or (k141_118_95 and k141_128_9) | -
Thiosulfate Dehydrogenase Demethylmenaquinol 8  periplasm | 2-Demethylmenaquinol 8 [cytosol] + 2 H+ [periplasm] + Thiosulfate [periplasm] -> 2-Demethylmenaquinone 8 [cytosol] + Hydrogen sulfide [periplasm] + 2 H+ [cytosol] + Sulfite [periplasm] | several | - | k141_260_8 and k141_270_25 and k141_270_26 | -
Glycerol-3-phosphate dehydrogenase (demethylmenaquinone-8) | 2-Demethylmenaquinone 8 + Glycerol 3-phosphate -> 2-Demethylmenaquinol 8 + Dihydroxyacetone phosphate | cytosol | 1.1.99.5 | (k141_118_56 and k141_118_57) or (k141_118_55 and k141_118_56 and k141_118_57) | -
Dimethyl sulfoxide reductase (Demethylmenaquinol 8) (periplasm) | 2-Demethylmenaquinol 8 [cytosol] + Dimethyl sulfoxide [periplasm] -> 2-Demethylmenaquinone 8 [cytosol] + Dimethyl sulfide [periplasm] + H2O [periplasm] | several | - | k141_139_181 or k141_260_7 or (k141_139_181 and k141_139_182) or (k141_260_7 and k141_260_8) or (k141_260_6 and k141_260_7 and k141_260_8) | -
Hydrogenase (Demethylmenaquinone-8: 2 protons) (periplasm) | 2-Demethylmenaquinone 8 [cytosol] + Hydrogen [cytosol] + 2 H+ [cytosol] -> 2-Demethylmenaquinol 8 [cytosol] + 2 H+ [periplasm] | several | 1.18.99.1 | (k141_117_12 and k141_117_9) or (k141_254_154 and k141_254_155) or (k141_254_153 and k141_254_154 and k141_254_155) or (k141_117_10 and k141_117_11 and k141_117_12 and k141_117_9) | -
Tetrathionate Dehydrogenase Demethylmenaquinol 8 periplasm | 2-Demethylmenaquinol 8 [cytosol] + Tetrathionate [periplasm] -> 2-Demethylmenaquinone 8 [cytosol] + 2 H+ [periplasm] + 2 Thiosulfate [periplasm] | several | - | k141_43_132 | -
NADH dehydrogenase (demethylmenaquinone-8 & 3 protons) (periplasm) | 2-Demethylmenaquinone 8 [cytosol] + 4 H+ [cytosol] + Nicotinamide adenine dinucleotide - reduced [cytosol] -> 2-Demethylmenaquinol 8 [cytosol] + 3 H+ [periplasm] + Nicotinamide adenine dinucleotide [cytosol] | several | 1.6.5.3 | (k141_118_100 and k141_118_89 and k141_118_90 and k141_118_91 and k141_118_92 and k141_118_93 and k141_118_94 and k141_118_96 and k141_118_97 and k141_118_98 and k141_118_99) or (k141_118_100 and k141_118_88 and k141_118_89 and k141_118_90 and k141_118_91 and k141_118_92 and k141_118_93 and k141_118_94 and k141_118_95 and k141_118_96 and k141_118_97 and k141_118_98 and k141_118_99) | -
Trimethylamine N-oxide reductase (demethylmenaquinol 8) (periplasm) | 2-Demethylmenaquinol 8 [cytosol] + H+ [periplasm] + Trimethylamine N-oxide [periplasm] -> 2-Demethylmenaquinone 8 [cytosol] + H2O [periplasm] + Trimethylamine [periplasm] | several | - | k141_139_181 or (k141_139_181 and k141_139_182) or (k141_254_138 and k141_254_139) | -
NADH dehydrogenase (demethylmenaquinone-8 & 0 protons) | 2-Demethylmenaquinone 8 + H+ + Nicotinamide adenine dinucleotide - reduced -> 2-Demethylmenaquinol 8 + Nicotinamide adenine dinucleotide | cytosol | - | k141_205_34 or k141_254_131 or k141_254_36 or k141_286_65 or (k141_118_88 and k141_118_89 and k141_118_90 and k141_118_91 and k141_118_92 and k141_118_95 and k141_118_96 and k141_118_98 and k141_118_99 and k141_61_59) or (k141_118_100 and k141_118_88 and k141_118_89 and k141_118_90 and k141_118_91 and k141_118_92 and k141_118_93 and k141_118_94 and k141_118_95 and k141_118_96 and k141_118_97 and k141_118_98 and k141_118_99 and k141_254_36) or (k141_118_100 and k141_118_88 and k141_118_89 and k141_118_90 and k141_118_91 and k141_118_92 and k141_118_93 and k141_118_94 and k141_118_95 and k141_118_96 and k141_118_97 and k141_118_98 and k141_118_99 and k141_2_69) | -
NADPH Quinone Reductase (2-Demethylmenaquinone-8) | 2-Demethylmenaquinone 8 + H+ + Nicotinamide adenine dinucleotide phosphate - reduced -> 2-Demethylmenaquinol 8 + Nicotinamide adenine dinucleotide phosphate | cytosol | - | k141_73_54 | -
Thiosulfate Dehydrogenase ubiquinone 8  periplasm | 2 H+ [periplasm] + Ubiquinol-8 [cytosol] + Thiosulfate [periplasm] -> Hydrogen sulfide [periplasm] + 2 H+ [cytosol] + Ubiquinone-8 [cytosol] + Sulfite [periplasm] | several | - | k141_260_8 and k141_270_25 and k141_270_26 | -
NAD(P) transhydrogenase | 2 H+ [extracellular space] + Nicotinamide adenine dinucleotide - reduced [cytosol] + Nicotinamide adenine dinucleotide phosphate [cytosol] -> 2 H+ [cytosol] + Nicotinamide adenine dinucleotide [cytosol] + Nicotinamide adenine dinucleotide phosphate - reduced [cytosol] | several | 1.6.1.1 | k141_2_69 | -
NAD(P) transhydrogenase (periplasm) | 2 H+ [periplasm] + Nicotinamide adenine dinucleotide - reduced [cytosol] + Nicotinamide adenine dinucleotide phosphate [cytosol] -> 2 H+ [cytosol] + Nicotinamide adenine dinucleotide [cytosol] + Nicotinamide adenine dinucleotide phosphate - reduced [cytosol] | several | 1.6.1.1 | k141_2_69 or (k141_167_10 and k141_167_9) | -
Thioredoxin reductase (NADPH) | H+ + Nicotinamide adenine dinucleotide phosphate - reduced + Oxidized thioredoxin -> Nicotinamide adenine dinucleotide phosphate + Reduced thioredoxin | cytosol | 1.6.4.5, 1.8.1.9 | k141_170_175 or k141_224_21 or k141_245_16 or k141_260_14 or k141_272_63 or k141_91_16 or (k141_170_175 and k141_91_16) or (k141_260_14 and k141_272_63) or (k141_260_14 and k141_91_16) | -
Trithionate Reductase | Ubiquinol-8 [cytosol] + Trithionate [extracellular space] -> 4 H+ [cytosol] + Ubiquinone-8 [cytosol] + Sulfite [extracellular space] + Thiosulfate [extracellular space] | several | - | k141_43_132 | -
Crotonobetainyl-CoA: carnitine CoA transferase | L-Carnitine + Crotonobetainyl-CoA <-> L-Carnitinyl-CoA + Crotonobetaine | cytosol | 2.8.3.21 | k141_286_73 | -
Carnityl-CoA dehydratse | L-Carnitinyl-CoA <-> Crotonobetainyl-CoA + H2O | cytosol | 4.2.1.149 | k141_286_75 | -

Subsystem: Oxidative Phosphorylation